Reactions with no subsystem in [Clostridium] scindens 1 (metagenomic species pangenome msp_0193) (part 3 of 3)
Subsystem of Gut microbiome atlas model msp_0193, a genome-scale metabolic model of [Clostridium] scindens 1 (metagenomic species pangenome msp_0193). It holds 462 reactions.

309. rxn06760, EC 3.2.1.18
   H2O + GD1a → Neu5Ac + GM1  (cytosol)

310. D-Galactosyl-N-acetyl-D-galactosaminyl-(N-acetylneuraminyl)-D- (rxn06751), EC 3.2.1.23
   H2O + GM1 → Galactose + GM2  (cytosol)

311. rxn06752, EC 3.2.1.18
   H2O + GM2 → Neu5Ac + GA2  (cytosol)

312. Cyanoglycoside glucohydrolase (rxn06823), EC 3.2.1.21
   H2O + Cyanoglycoside → D-Glucose + Cyanohydrin  (cytosol)

313. rxn06889, EC 1.1.1.1
   cis-3-Chloro-2-propene-1-ol → 2 H+ + cis-3-Chloroallyl aldehyde  (cytosol)

314. Formyl-L-methionyl peptide amidohydrolase (rxn06947), EC 3.5.1.88
   H2O + Formyl-L-methionyl peptide ⇌ Formate + H+ + Methionyl peptide  (cytosol)

315. rubredoxin:superoxide oxidoreductase (rxn06958), EC 1.15.1.2
   2 H+ + O2- + Reduced rubredoxin ⇌ H2O2 + Oxidized rubredoxin  (cytosol)

316. rxn07056, EC 3.5.1.1, 3.5.1.2, 3.5.1.3, 3.5.1.4, 3.5.1.5, 3.5.1.6, 3.5.1.12, 3.5.1.19, 3.5.1.20, 3.5.1.29, 3.5.1.30, 3.5.1.35, 3.5.1.38, 3.5.1.42, 3.5.1.43, 3.5.1.44
   H2O + Amide → NH3 + Carboxylic acid  (cytosol)

317. rxn07059, EC 3.5.3.5, 3.5.3.6, 3.5.3.9, 3.5.3.12, 3.5.3.13
   NH3 + Amide → H2O + H+ + Amidines  (cytosol)

318. FAD AMP-lyase (cyclic-FMN-forming) (rxn07452), EC 4.6.1.15
   AMP + Riboflavin cyclic-4',5'-phosphate → FAD  (cytosol)

319. rxn07846, EC 4.6.1.-
   2 GTP ⇌ 2 PPi + cdiGMP  (cytosol)

320. 3-oxoacyl-[acyl-carrier-protein] reductase (n-C12:1) (rxn07987), EC 1.1.1.100
   NADPH + H+ + 3-oxo-cis-dodec-5-enoyl-[acyl-carrier protein] → NADP + (R)-3-hydroxy-cis-dodec-5-enoyl-[acyl-carrier protein]  (cytosol)

321. 3-oxoacyl-[acyl-carrier-protein] reductase (n-C14:1) (rxn07989), EC 1.1.1.100
   NADPH + H+ + 3-oxo-cis-myristol-7-eoyl-[acyl-carrier protein] → NADP + (R)-3-hydroxy-cis-myristol-7-eoyl-[acyl-carrier protein]  (cytosol)

322. 3-oxoacyl-[acyl-carrier-protein] reductase (n-C16:1) (rxn07991), EC 1.1.1.100
   NADPH + H+ + 3-oxo-cis-palm-9-eoyl-[acyl-carrier protein] → NADP + (R)-3-hydroxy-cis-palm-9-eoyl-[acyl-carrier protein]  (cytosol)

323. 3-oxoacyl-[acyl-carrier-protein] reductase (n-C18:0) (rxn07992), EC 1.1.1.100
   NADPH + H+ + 3-Oxooctadecanoyl-[acyl-carrier protein] → NADP + R-3-Hydroxyoctadecanoyl-acyl-carrierprotein-  (cytosol)

324. 3-oxoacyl-[acyl-carrier-protein] reductase (n-C18:1) (rxn07993), EC 1.1.1.100
   NADPH + H+ + 3-oxo-cis-vacc-11-enoyl-[acyl-carrier protein] → NADP + (R)-3-hydroxy-cis-vacc-11-enoyl-[acyl-carrier protein]  (cytosol)

325. 3-oxoacyl-[acyl-carrier-protein] reductase (n-C4:0) (rxn07994), EC 1.1.1.100
   NADPH + H+ + Acetoacetyl-ACP → NADP + (R)-3-Hydroxyacyl-[acyl-carrier protein]  (cytosol)

326. Biotin synthase (rxn08180), EC 2.8.1.6
   S-Adenosyl-L-methionine + S + Dethiobiotin → L-Methionine + H+ + BIOT + 5'-Deoxyadenosine  (cytosol)

327. cyclopropane fatty acid synthase (Phosphatidylglycerol, n-C16:0) (rxn08207), EC 2.1.1.79
   2 S-Adenosyl-L-methionine + Phosphatidylglycerol dihexadec-9-enoyl → 2 S-Adenosyl-homocysteine + 2 H+ + cyclopropane phosphatidylglycerol dihexadec-9,10-cyclo-anoyl  (cytosol)

328. cyclopropane fatty acid synthase (Phosphatidylglycerol, n-C18:0) (rxn08209), EC 2.1.1.79
   2 S-Adenosyl-L-methionine + Phosphatidylglycerol dioctadec-11-enoyl → 2 S-Adenosyl-homocysteine + 2 H+ + cyclopropane phosphatidylglycerol dioctadec-11,12-cyclo-anoyl  (cytosol)

329. diacylglycerol kinase (n-C12:0) (rxn08294), EC 2.7.1.107
   ATP + 1,2-Diacyl-sn-glycerol didodecanoyl → ADP + 1,2-didodecanoyl-sn-glycerol 3-phosphate  (cytosol)

330. diacylglycerol kinase (n-C14:0) (rxn08295), EC 2.7.1.107
   ATP + 1,2-Diacyl-sn-glycerol ditetradecanoyl → ADP + 1,2-ditetradecanoyl-sn-glycerol 3-phosphate  (cytosol)

331. diacylglycerol kinase (n-C14:1) (rxn08296), EC 2.7.1.107
   ATP + 1,2-Diacyl-sn-glycerol ditetradec-7-enoyl → ADP + 1,2-ditetradec-7-enoyl-sn-glycerol 3-phosphate  (cytosol)

332. diacylglycerol kinase (n-C16:0) (rxn08297), EC 2.7.1.107
   ATP + 1,2-Diacyl-sn-glycerol dihexadecanoyl → ADP + 1,2-dihexadecanoyl-sn-glycerol 3-phosphate  (cytosol)

333. diacylglycerol kinase (n-C16:1) (rxn08298), EC 2.7.1.107
   ATP + 1,2-Diacyl-sn-glycerol dihexadec-9-enoyl → ADP + 1,2-dihexadec-9-enoyl-sn-glycerol 3-phosphate  (cytosol)

334. diacylglycerol kinase (n-C18:0) (rxn08299), EC 2.7.1.107
   ATP + 1,2-Diacyl-sn-glycerol dioctadecanoyl → ADP + 1,2-dioctadecanoyl-sn-glycerol 3-phosphate  (cytosol)

335. diacylglycerol kinase (n-C18:1) (rxn08300), EC 2.7.1.107
   ATP + 1,2-Diacyl-sn-glycerol dioctadec-11-enoyl → ADP + 1,2-dioctadec-11-enoyl-sn-glycerol 3-phosphate  (cytosol)

336. enoyl-[acyl-carrier-protein] reductase (NADH) (n-C12:1) (rxn08386), EC 1.3.1.9
   NADH + H+ + trans-3-cis-5-dodecenoyl-[acyl-carrier protein] → NAD + cis-dodec-5-enoyl-[acyl-carrier protein]  (cytosol)

337. enoyl-[acyl-carrier-protein] reductase (NADH) (n-C14:1) (rxn08390), EC 1.3.1.9
   NADH + H+ + trans-3-cis-7-myristoleoyl-[acyl-carrier protein] → NAD + Tetradecenoyl-ACP  (cytosol)

338. enoyl-[acyl-carrier-protein] reductase (NADH) (n-C16:1) (rxn08394), EC 1.3.1.9
   NADH + H+ + trans-3-cis-9-palmitoleoyl-[acyl-carrier protein] → NAD + Hexadecenoyl-ACP  (cytosol)

339. enoyl-[acyl-carrier-protein] reductase (NADH) (n-C18:0) (rxn08396), EC 1.3.1.9
   NADH + H+ + trans-octadec-2-enoyl-[acyl-carrier protein] → NAD + Octadecanoyl-ACP  (cytosol)

340. enoyl-[acyl-carrier-protein] reductase (NADH) (n-C18:1) (rxn08398), EC 1.3.1.9
   NADH + H+ + trans-3-cis-11-vacceoyl-[acyl-carrier protein] → NAD + Octadecenoyl-ACP  (cytosol)

341. fatty-acid-CoA ligase (decanoate transport via vectoral Co-A coupling) (rxn08448), EC 6.2.1.3
   ATP + CoA + H+ + Decanoate → PPi + AMP + Decanoyl-CoA  (cytosol)

342. fatty-acid-CoA ligase (hexanoate transport via vectoral Co-A coupling) (rxn08456), EC 6.2.1.3
   ATP + CoA + H+ + Hexanoate → PPi + AMP + Hexanoyl-CoA  (cytosol)

343. fatty-acid-CoA ligase (octanoate transport via vectoral Co-A coupling) (rxn08457), EC 6.2.1.3
   ATP + CoA + H+ + octanoate → PPi + AMP + Octanoyl-CoA  (cytosol)

344. Glycerophosphodiester phosphodiesterase (Glycerophosphoserine) (rxn08668), EC 3.1.4.46
   H2O + Glycerophosphoserine → L-Serine + Glycerol-3-phosphate  (cytosol)

345. Phosphatidylserine syntase (Ecoli) (rxn10111), EC 2.7.8.8
   L-Serine + CDP-diacylglycerol → CMP + phosphatidylserine (Ecoli)  (cytosol)

346. Phosphatidylserine decarboxylase (Ecoli) (rxn10110), EC 4.1.1.65
   H+ + phosphatidylserine (Ecoli) → CO2 + Phosphatidylethanolamine (Ecoli)  (cytosol)

347. Lysophospholipase L1 (2-acylglycerophosphoethanolamine, n-C12:0) (periplasm) (rxn08803), EC 3.1.1.5
   H2O + 1-Acyl-sn-glycero-3-phosphoethanolamine dodecanoyl → H+ + Glycerophosphoethanolamine + ddca  (cytosol)

348. Lysophospholipase L1 (2-acylglycerophosphoethanolamine, n-C14:0) (periplasm) (rxn08804), EC 3.1.1.5
   H2O + 1-Acyl-sn-glycero-3-phosphoethanolamine tetradecanoyl → H+ + Glycerophosphoethanolamine + Myristic acid  (cytosol)

349. Lysophospholipase L1 (2-acylglycerophosphoethanolamine, n-C14:1) (periplasm) (rxn08805), EC 3.1.1.5
   H2O + 1-Acyl-sn-glycero-3-phosphoethanolamine tetradec-7-enoyl → H+ + Glycerophosphoethanolamine + tetradecenoate  (cytosol)

350. Lysophospholipase L1 (2-acylglycerophosphoethanolamine, n-C16:0) (periplasm) (rxn08806), EC 3.1.1.5
   H2O + 1-Acyl-sn-glycero-3-phosphoethanolamine hexadecanoyl → H+ + Palmitate + Glycerophosphoethanolamine  (cytosol)

351. Lysophospholipase L1 (2-acylglycerophosphoethanolamine, n-C16:1) (periplasm) (rxn08807), EC 3.1.1.5
   H2O + 1-Acyl-sn-glycero-3-phosphoethanolamine hexadec-9-enoyl → H+ + Glycerophosphoethanolamine + hexadecenoate  (cytosol)

352. Lysophospholipase L1 (2-acylglycerophosphoethanolamine, n-C18:0) (periplasm) (rxn08808), EC 3.1.1.5
   H2O + H+ + L-2-Lysophosphatidylethanolamine → Glycerophosphoethanolamine + ocdca  (cytosol)

353. Lysophospholipase L1 (2-acylglycerophosphoethanolamine, n-C18:1) (periplasm) (rxn08809), EC 3.1.1.5
   H2O + L-2-Lysophosphatidylethanolamine → H+ + Glycerophosphoethanolamine + octadecenoate  (cytosol)

354. Lysophospholipase L1 (2-acylglycerophosphoglycerol, n-C12:0) (periplasm) (rxn08810), EC 3.1.1.5
   H2O + 1-Acyl-sn-glycero-3-phosphoglycerol dodecanoyl → H+ + ddca + Glycerophosphoglycerol  (cytosol)

355. Glycerophosphodiester phosphodiesterase (Glycerophosphoglycerol) (rxn08669), EC 3.1.4.46
   H2O + Glycerophosphoglycerol → Glycerol-3-phosphate + Glycerol  (cytosol)

356. Lysophospholipase L1 (2-acylglycerophosphoglycerol, n-C14:0) (periplasm) (rxn08811), EC 3.1.1.5
   H2O + 1-Acyl-sn-glycero-3-phosphoglycerol tetradecanoyl → H+ + Glycerophosphoglycerol + Myristic acid  (cytosol)

357. Lysophospholipase L1 (2-acylglycerophosphoglycerol, n-C14:1) (periplasm) (rxn08812), EC 3.1.1.5
   H2O + 1-Acyl-sn-glycero-3-phosphoglycerol tetradec-7-enoyl → H+ + Glycerophosphoglycerol + tetradecenoate  (cytosol)

358. Lysophospholipase L1 (2-acylglycerophosphoglycerol, n-C16:0) (periplasm) (rxn08813), EC 3.1.1.5
   H2O + 1-Acyl-sn-glycero-3-phosphoglycerol hexadecanoyl → H+ + Palmitate + Glycerophosphoglycerol  (cytosol)

359. Lysophospholipase L1 (2-acylglycerophosphoglycerol, n-C16:1) (periplasm) (rxn08814), EC 3.1.1.5
   H2O + 1-Acyl-sn-glycero-3-phosphoglycerol hexadec-9-enoyl → H+ + Glycerophosphoglycerol + hexadecenoate  (cytosol)

360. Lysophospholipase L1 (2-acylglycerophosphoglycerol, n-C18:0) (periplasm) (rxn08815), EC 3.1.1.5
   H2O + 1-Acyl-sn-glycero-3-phosphoglycerol octadecanoyl → H+ + ocdca + Glycerophosphoglycerol  (cytosol)

361. Lysophospholipase L1 (2-acylglycerophosphoglycerol, n-C18:1) (periplasm) (rxn08816), EC 3.1.1.5
   H2O + 1-Acyl-sn-glycero-3-phosphoglycerol octadec-11-enoyl → H+ + Glycerophosphoglycerol + octadecenoate  (cytosol)

362. Lysophospholipase L2 (2-acylglycerophosphotidate, n-C12:0) (rxn08817), EC 3.1.1.5
   H2O + 2-dodecanoyl-sn-glycerol 3-phosphate → H+ + Glycerol-3-phosphate + ddca  (cytosol)

363. Lysophospholipase L2 (2-acylglycerophosphotidate, n-C14:0) (rxn08818), EC 3.1.1.5
   H2O + 2-tetradecanoyl-sn-glycerol 3-phosphate → H+ + Glycerol-3-phosphate + Myristic acid  (cytosol)

364. Lysophospholipase L2 (2-acylglycerophosphotidate, n-C14:1) (rxn08819), EC 3.1.1.5
   H2O + 2-tetradec-7-enoyl-sn-glycerol 3-phosphate → H+ + Glycerol-3-phosphate + tetradecenoate  (cytosol)

365. Lysophospholipase L2 (2-acylglycerophosphotidate, n-C16:0) (rxn08820), EC 3.1.1.5
   H2O + 2-hexadecanoyl-sn-glycerol 3-phosphate → H+ + Glycerol-3-phosphate + Palmitate  (cytosol)

366. Lysophospholipase L2 (2-acylglycerophosphotidate, n-C16:1) (rxn08821), EC 3.1.1.5
   H2O + 2-hexadec-9-enoyl-sn-glycerol 3-phosphate → H+ + Glycerol-3-phosphate + hexadecenoate  (cytosol)

367. Lysophospholipase L2 (2-acylglycerophosphotidate, n-C18:0) (rxn08822), EC 3.1.1.5
   H2O + 2-octadecanoyl-sn-glycerol 3-phosphate → H+ + Glycerol-3-phosphate + ocdca  (cytosol)

368. Lysophospholipase L2 (2-acylglycerophosphotidate, n-C18:1) (rxn08823), EC 3.1.1.5
   H2O + 2-octadec-11-enoyl-sn-glycerol 3-phosphate → H+ + Glycerol-3-phosphate + octadecenoate  (cytosol)

369. Lysophospholipase L2 (2-acylglycerophosphoethanolamine, n-C12:0) (rxn08838), EC 3.1.1.5
   H2O + 2-Acyl-sn-glycero-3-phosphoethanolamine dodecanoyl → H+ + Glycerophosphoethanolamine + ddca  (cytosol)

370. Lysophospholipase L2 (2-acylglycerophosphoethanolamine, n-C14:0) (rxn08839), EC 3.1.1.5
   H2O + 2-Acyl-sn-glycero-3-phosphoethanolamine tetradecanoyl → H+ + Glycerophosphoethanolamine + Myristic acid  (cytosol)

371. Lysophospholipase L2 (2-acylglycerophosphoethanolamine, n-C14:1) (rxn08840), EC 3.1.1.5
   H2O + 2-Acyl-sn-glycero-3-phosphoethanolamine tetradec-7-enoyl → H+ + Glycerophosphoethanolamine + tetradecenoate  (cytosol)

372. Lysophospholipase L2 (2-acylglycerophosphoethanolamine, n-C16:0) (rxn08841), EC 3.1.1.5
   H2O + 2-Acyl-sn-glycero-3-phosphoethanolamine (n-C16:0) → H+ + Palmitate + Glycerophosphoethanolamine  (cytosol)

373. Lysophospholipase L2 (2-acylglycerophosphoethanolamine, n-C16:1) (rxn08842), EC 3.1.1.5
   H2O + 2-Acyl-sn-glycero-3-phosphoethanolamine hexadec-9-enoyl → H+ + Glycerophosphoethanolamine + hexadecenoate  (cytosol)

374. Lysophospholipase L2 (2-acylglycerophosphoethanolamine, n-C18:0) (rxn08843), EC 3.1.1.5
   H2O + 2-Acyl-sn-glycero-3-phosphoethanolamine (n-C18:0) → H+ + Glycerophosphoethanolamine + ocdca  (cytosol)

375. Lysophospholipase L2 (2-acylglycerophosphoethanolamine, n-C18:1) (rxn08844), EC 3.1.1.5
   H2O + 2-Acyl-sn-glycero-3-phosphoethanolamine octadec-11-enoyl → H+ + Glycerophosphoethanolamine + octadecenoate  (cytosol)

376. Lysophospholipase L2 (2-acylglycerophosphoglycerol, n-C12:0) (rxn08845), EC 3.1.1.5
   H2O + 2-Acyl-sn-glycero-3-phosphoglycerol dodecanoyl → H+ + ddca + Glycerophosphoglycerol  (cytosol)

377. Lysophospholipase L2 (2-acylglycerophosphoglycerol, n-C14:0) (rxn08846), EC 3.1.1.5
   H2O + 2-Acyl-sn-glycero-3-phosphoglycerol tetradecanoyl → H+ + Glycerophosphoglycerol + Myristic acid  (cytosol)

378. Lysophospholipase L2 (2-acylglycerophosphoglycerol, n-C14:1) (rxn08847), EC 3.1.1.5
   H2O + 2-Acyl-sn-glycero-3-phosphoglycerol tetradec-7-enoyl → H+ + Glycerophosphoglycerol + tetradecenoate  (cytosol)

379. Lysophospholipase L2 (2-acylglycerophosphoglycerol, n-C16:0) (rxn08848), EC 3.1.1.5
   H2O + 2-Acyl-sn-glycero-3-phosphoglycerol hexadecanoyl → H+ + Palmitate + Glycerophosphoglycerol  (cytosol)

380. Lysophospholipase L2 (2-acylglycerophosphoglycerol, n-C16:1) (rxn08849), EC 3.1.1.5
   H2O + 2-Acyl-sn-glycero-3-phosphoglycerol hexadec-9-enoyl → H+ + Glycerophosphoglycerol + hexadecenoate  (cytosol)

381. Lysophospholipase L2 (2-acylglycerophosphoglycerol, n-C18:0) (rxn08850), EC 3.1.1.5
   H2O + 2-Acyl-sn-glycero-3-phosphoglycerol octadecanoyl → H+ + ocdca + Glycerophosphoglycerol  (cytosol)

382. Lysophospholipase L2 (2-acylglycerophosphoglycerol, n-C18:1) (rxn08851), EC 3.1.1.5
   H2O + 2-Acyl-sn-glycero-3-phosphoglycerol octadec-11-enoyl → H+ + Glycerophosphoglycerol + octadecenoate  (cytosol)

383. Lysyl-tRNA synthetase (rxn08857), EC 6.1.1.6
   ATP + L-Lysine + H+ + tRNA(Lys) → PPi + AMP + L-Lysine-tRNA (Lys)  (cytosol)

384. murein L,D-carboxypeptidase (murein5px4p) (periplasm) (rxn08926), EC 3.4.17.13
   H2O + two disacharide linked murein units, pentapeptide crosslinked tetrapeptide (A2pm->D-ala) (middle of chain) ⇌ Ala-Ala + two disacharide linked murein units, tripeptide crosslinked tetrapeptide (A2pm->D-ala) (middle of chain)  (cytosol)

385. murein L,D-carboxypeptidase (murein5p5p) (periplasm) (rxn08928), EC 3.4.17.13
   H2O + two linked disacharide pentapeptide murein units (uncrosslinked, middle of chain) ⇌ Ala-Ala + two linked disacharide pentapeptide and tripeptide murein units (uncrosslinked, middle of chain)  (cytosol)

386. murein L,D-carboxypeptidase (murein5px3p) (periplasm) (rxn08930), EC 3.4.17.13
   H2O + two disacharide linked murein units, pentapeptide corsslinked tripeptide (A2pm->A2pm) (middle of chain) ⇌ Ala-Ala + two disacharide linked murein units, tripeptide crosslinked tripeptide (A2pm->A2pm) (middle of chain)  (cytosol)

387. 5'-nucleotidase (dIMP) (rxn09010), EC 3.1.3.5
   H2O + dIMP → Phosphate + H+ + Deoxyinosine  (cytosol)

388. Nucleoside triphosphate tripolyhydrolase (rxn09016), EC 3.1.5.1
   H2O + GTP → H+ + Guanosine + Triphosphate  (cytosol)

389. polyphosphate kinase (rxn09176), EC 2.7.4.1
   ATP + Phosphate + H+ ⇌ ADP + PPi  (cytosol)

390. L-sorbitol dehydrogenase (L-sorbose-producing) (rxn09395), EC 1.1.1.14
   NADH + H+ + L-Sorbose → NAD + D-Gulitol  (cytosol)

391. 1,4-alpha-glucan branching enzyme (rxn09399), EC 2.4.1.18
   Amylose ⇌ Glycogen  (cytosol)

392. cpd00155 phosphorylase (rxn05740), EC 2.4.1.1
   Phosphate + H+ + Glycogen ⇌ Glucose-1-phosphate + glycogen(n-1)  (cytosol)

393. glycogen phosphorylase (rxn10363), EC 2.4.1.1
   Phosphate + H+ + branching glycogen ⇌ Glucose-1-phosphate + glycogen(n-1)branch  (cytosol)

394. glycogen synthase (ADPGlc) (rxn08615), EC 2.4.1.21
   ADPglucose + glycogen(n-1) ⇌ ADP + Glycogen  (cytosol)

395. 1,4-alpha-glucan branching enzyme (glycogen -> bglycogen) (rxn08605), EC 2.4.1.18
   Glycogen ⇌ branching glycogen  (cytosol)

396. glycogen synthase (UDPGlc) (rxn09398), EC 2.4.1.11
   UDP-glucose + glycogen(n-1) ⇌ UDP + Glycogen  (cytosol)

397. fatty-acid--CoA ligase (n-C26:0), peroxisomal (rxn09445), EC 6.2.1.3
   ATP + CoA + H+ + hexacosanoate → PPi + AMP + Hexacosanoyl-CoA  (cytosol)

398. fatty-acid--CoA ligase (n-C24:0), peroxisomal (rxn09446), EC 6.2.1.3
   ATP + CoA + H+ + tetracosanoate → PPi + AMP + Lignoceroyl-CoA  (cytosol)

399. fatty-acid--CoA ligase (octadecynoate) (rxn09447), EC 6.2.1.3
   ATP + CoA + H+ + octadecynoate → PPi + AMP + Octadecynoyl-CoA  (cytosol)

400. NADH dehydrogenase, mitochondrial (rxn09523), EC 1.6.99.3
   NADH + H+ + Ubiquinone-6 → NAD + Ubiquinol-6  (cytosol)

401. biotin synthase (rxn09531), EC 2.8.1.6
   S + Dethiobiotin → 2 H+ + BIOT  (cytosol)

402. ATP adenylyltransferase (rxn09564), EC 2.7.7.53
   GDP + GTP ⇌ Phosphate + H+ + GppppG  (cytosol)

403. ATP adenylyltransferase (rxn09565), EC 2.7.7.53
   Phosphate + H+ + P1-(5'-adenosyl),P4-(5'-guanosyl) tetraphosphate → ADP + GTP  (cytosol)

404. 4-amino-5-hydroxymethyl-2-methylpyrimidine synthetase (rxn09633)
   AIR → Phosphate + Glycolaldehyde + Toxopyrimidine  (cytosol)

405. cytosine 5-methyltransferase (rxn09888), EC 2.1.1.37
   S-Adenosyl-L-methionine + Cytosine → S-Adenosyl-homocysteine + H+ + 5-Methylcytosine  (cytosol)

406. dihydroxy-acid dehydratase (2,3-dihydroxy-3-methylpentanoate) (rxn09889), EC 4.2.1.9
   2,3-Dihydroxy-3-methylvalerate → H2O + (R)-2-Oxo-3-methylpentanoate  (cytosol)

407. alpha-amylase (rxn09952), EC 3.2.1.1
   Starch ⇌ Dextrin  (cytosol)

408. xylan 1,4-beta-xylosidase (rxn09995), EC 3.2.1.37
   H2O + 1,4-beta-D-Xylan ⇌ Xylose  (cytosol)

409. fatty-acid--CoA ligase (Iso-C16:1) (rxn10019), EC 6.2.1.3
   ATP + CoA + Fatty acid (Iso-C16:1) → PPi + AMP + Iso-C16:1 CoA  (cytosol)

410. fatty-acid--CoA ligase (anteiso-C17:1) (rxn10020), EC 6.2.1.3
   ATP + CoA + Fatty acid (Anteiso-C17:1) → PPi + AMP + Anteiso-C17:1 CoA  (cytosol)

411. fatty-acid--CoA ligase (Iso-C17:1) (rxn10021), EC 6.2.1.3
   ATP + CoA + Fatty acid (Iso-C17:1) → PPi + AMP + Iso-C17:1 CoA  (cytosol)

412. dCMP deaminase (CMP) (rxn10054), EC 3.5.4.12
   H2O + CMP + H+ → NH3 + UMP  (cytosol)

413. NAD kinase (GTP) (rxn10056), EC 2.7.1.23
   NAD + GTP → NADP + GDP  (cytosol)

414. NAD kinase (dGTP) (rxn10058), EC 2.7.1.23
   NAD + dGTP → NADP + dGDP  (cytosol)

415. NAD kinase (dTTP) (rxn10060), EC 2.7.1.23
   NAD + TTP → NADP + dTDP  (cytosol)

416. cob(I)alamin adenosyltransferase (rxn10091), EC 2.5.1.17
   H2O + ATP + Cbl ⇌ Phosphate + PPi + Calomide  (cytosol)

417. CDP-glycerol:poly(glycerophosphate) glycerophosphotransferase (rxn10192), EC 2.7.8.12
   45 CDPglycerol + N-Acetyl-beta-D-mannosaminyl-1,4-N-acetyl-D- glucosaminyldiphosphoundecaprenol → 45 CMP + Prenol-45n teichoic acid  (cytosol)

418. isoheptadecanoyl-phosphatidylserine decarboxylase (rxn10232), EC 4.1.1.65
   CO2 + Diisoheptadecanoylphosphatidylethanolamine → 2 H+ + Diisoheptadecanoylphosphatidylserine  (cytosol)

419. anteisoheptadecanoyl-phosphatidylserine decarboxylase (rxn10233), EC 4.1.1.65
   CO2 + Dianteisoheptadecanoylphosphatidylethanolamine → 2 H+ + Dianteisoheptadecanoylphosphatidylserine  (cytosol)

420. isotetradecanoyl-phosphatidylserine decarboxylase (rxn10234), EC 4.1.1.65
   CO2 + Diisotetradecanoylphosphatidylethanolamine → 2 H+ + Diisotetradecanoylphosphatidylserine  (cytosol)

421. isopentadecanoyl-phosphatidylserine decarboxylase (rxn10235), EC 4.1.1.65
   CO2 + Diisopentadecanoylphosphatidylethanolamine → 2 H+ + Diisopentadecanoylphosphatidylserine  (cytosol)

422. anteisopentadecanoyl-phosphatidylserine decarboxylase (rxn10236), EC 4.1.1.65
   CO2 + Dianteisopentadecanoylphosphatidylethanolamine → 2 H+ + Dianteisopentadecanoylphosphatidylserine  (cytosol)

423. isohexadecanoyl-phosphatidylserine decarboxylase (rxn10237), EC 4.1.1.65
   CO2 + Diisohexadecanoylphosphatidylethanolamine → 2 H+ + Diisohexadecanoylphosphatidylserine  (cytosol)

424. isoheptadecanoyl-Diacylglycerol kinase (rxn10253), EC 2.7.1.107
   ATP + 1,2-Diisoheptadecanoyl-sn-glycerol → ADP + 1,2-diisoheptadecanoyl-sn-glycerol 3-phosphate  (cytosol)

425. anteisoheptadecanoyl-Diacylglycerol kinase (rxn10254), EC 2.7.1.107
   ATP + 1,2-Dianteisoheptadecanoyl-sn-glycerol → ADP + 1,2-dianteisoheptadecanoyl-sn-glycerol 3-phosphate  (cytosol)

426. isotetradecanoyl-Diacylglycerol kinase (rxn10255), EC 2.7.1.107
   ATP + 1,2-Diisotetradecanoyl-sn-glycerol → ADP + 1,2-diisotetradecanoyl-sn-glycerol 3-phosphate  (cytosol)

427. isopentadecanoyl-Diacylglycerol kinase (rxn10256), EC 2.7.1.107
   ATP + 1,2-Diisopentadecanoyl-sn-glycerol → ADP + 1,2-diisopentadecanoyl-sn-glycerol 3-phosphate  (cytosol)

428. anteisopentadecanoyl-Diacylglycerol kinase (rxn10257), EC 2.7.1.107
   ATP + 1,2-Dianteisopentadecanoyl-sn-glycerol → ADP + 1,2-dianteisopentadecanoyl-sn-glycerol 3-phosphate  (cytosol)

429. isohexadecanoyl-Diacylglycerol kinase (rxn10258), EC 2.7.1.107
   ATP + 1,2-Diisohexadecanoyl-sn-glycerol → ADP + 1,2-diisohexadecanoyl-sn-glycerol 3-phosphate  (cytosol)

430. palmitoyl-lipoteichoic acid synthesis (n=24), linked, unsubstituted (rxn10289), EC 2.7.8.12
   24 CDPglycerol + Diglucosyl-1,2 dipalmitoylglycerol → 24 CMP + Palmitoyllipoteichoic acid (n=24), linked, unsubstituted  (cytosol)

431. myristoyl-lipoteichoic acid synthesis (n=24), linked, unsubstituted (rxn10290), EC 2.7.8.12
   24 CDPglycerol + Diglucosyl-1,2 dimyristoylglycerol → 24 CMP + Myristoyllipoteichoic acid (n=24), linked, unsubstituted  (cytosol)

432. stearoyl-lipoteichoic acid synthesis (n=24), linked, unsubstituted (rxn10291), EC 2.7.8.12
   24 CDPglycerol + Diglucosyl-1,2 distearoylglycerol → 24 CMP + Stearoyllipoteichoic acid (n=24), linked, unsubstituted  (cytosol)

433. isoheptadecanoyl-lipoteichoic acid synthesis (n=24), linked, unsubstituted (rxn10292), EC 2.7.8.12
   24 CDPglycerol + Diglucosyl-1,2 diisoheptadecanoylglycerol → 24 CMP + Isoheptadecanoyllipoteichoic acid (n=24), linked, unsubstituted  (cytosol)

434. anteisoheptadecanoyl-lipoteichoic acid synthesis (n=24), linked, unsubstituted (rxn10293), EC 2.7.8.12
   24 CDPglycerol + Diglucosyl-1,2 dianteisoheptadecanoylglycerol → 24 CMP + Anteisoheptadecanoyllipoteichoic acid (n=24), linked, unsubstituted  (cytosol)

435. isotetradecanoyl-lipoteichoic acid synthesis (n=24), linked, unsubstituted (rxn10294), EC 2.7.8.12
   24 CDPglycerol + Diglucosyl-1,2 diisotetradecanoylglycerol → 24 CMP + Isotetradecanoyllipoteichoic acid (n=24), linked, unsubstituted  (cytosol)

436. isopentadecanoyl-lipoteichoic acid synthesis (n=24), linked, unsubstituted (rxn10295), EC 2.7.8.12
   24 CDPglycerol + Diglucosyl-1,2 diisopentadecanoylglycerol → 24 CMP + Isopentadecanoyllipoteichoic acid (n=24), linked, unsubstituted  (cytosol)

437. anteisopentadecanoyl-lipoteichoic acid synthesis (n=24), linked, unsubstituted (rxn10296), EC 2.7.8.12
   24 CDPglycerol + Diglucosyl-1,2 dianteisopentadecanoylglycerol → 24 CMP + Anteisopentadecanoyllipoteichoic acid (n=24), linked, unsubstituted  (cytosol)

438. isohexadecanoyl-lipoteichoic acid synthesis (n=24), linked, unsubstituted (rxn10297), EC 2.7.8.12
   24 CDPglycerol + Diglucosyl-1,2 diisohexadecanoylglycerol → 24 CMP + Isohexadecanoyllipoteichoic acid (n=24), linked, unsubstituted  (cytosol)

439. fatty-acid--CoA ligase (Iso-C14:0) (rxn10404), EC 6.2.1.3
   ATP + CoA + H+ + fa1 → PPi + AMP + Iso-C14:0 CoA  (cytosol)

440. fatty-acid--CoA ligase (anteiso-C15:0) (rxn10405), EC 6.2.1.3
   ATP + CoA + H+ + fa4 → PPi + AMP + Anteiso-C15:0 CoA  (cytosol)

441. fatty-acid--CoA ligase (Iso-C15:0) (rxn10406), EC 6.2.1.3
   ATP + CoA + H+ + fa3 → PPi + AMP + Iso-C15:0 CoA  (cytosol)

442. fatty-acid--CoA ligase (Iso-C16:0) (rxn10407), EC 6.2.1.3
   ATP + CoA + H+ + fa6 → PPi + AMP + Iso-C16:0 CoA  (cytosol)

443. fatty-acid--CoA ligase (anteiso-C17:0) (rxn10408), EC 6.2.1.3
   ATP + CoA + H+ + fa12 → PPi + AMP + Anteiso-C17:0 CoA  (cytosol)

444. fatty-acid--CoA ligase (Iso-C17:0) (rxn10409), EC 6.2.1.3
   ATP + CoA + H+ + fa11 → PPi + AMP + Iso-C17:0 CoA  (cytosol)

445. S-Adenosyl-L-methionine:tRNA (uracil-5-)-methyltransferase (rxn11547), EC 2.1.1.35
   S-Adenosyl-L-methionine + tRNA uridine → S-Adenosyl-homocysteine + H+ + tRNA containing thymine  (cytosol)

446. S-Adenosyl-L-methionine:tRNA (guanine-N1-)-methyltransferase (rxn11548), EC 2.1.1.31
   S-Adenosyl-L-methionine + tRNA guanine → S-Adenosyl-homocysteine + H+ + tRNA containing N1-methylguanine  (cytosol)

447. S-Adenosyl-L-methionine:tRNA (guanine-N7-)-methyltransferase (rxn11550), EC 2.1.1.33
   S-Adenosyl-L-methionine + tRNA guanine → S-Adenosyl-homocysteine + tRNA containing N7-methylguanine  (cytosol)

448. rxn11599, EC 3.5.2.6
   H2O + Penicillin G → H+ + Benzylpenicilloic acid  (cytosol)

449. 4-(phosphonooxy)threonine:NAD oxidoreductase (rxn11663), EC 1.1.1.262
   NAD + 4-(Phosphonooxy)-threonine ⇌ NADH + CO2 + 3-Amino-2-oxopropyl phosphate  (cytosol)

450. S-Adenosyl-L-methionine:tRNA (uracil-5-)-methyltransferase (rxn11951), EC 2.1.1.35
   S-Adenosyl-L-methionine + tRNA UpsiC → S-Adenosyl-homocysteine + H+ + tRNA TpsiC  (cytosol)

451. ferrochelatase (rxn12218)
   Fe2+ + Protoporphyrin ⇌ Heme + 2 H+  (cytosol)

452. adenine phosphoribosyltransferase (rxn12778), EC 2.4.2.7
   PPi + AICAR ⇌ PRPP + C04051  (cytosol)

453. 3-Hydroxybutyryl-CoA-hydratase (rxn13420)
   H2O + Crotonyl-CoA ⇌ 3-Hydroxybutyryl-CoA  (cytosol)

454. 3-Hydroxybutyryl-CoA-reductase (rxn13421)
   NAD + 3-Hydroxybutyryl-CoA ⇌ NADH + H+ + Acetoacetyl-CoA  (cytosol)

455. ferredoxin-NADP reductase (rxn13705), EC 1.18.1.2
   NADP + H+ + ferrodoxin (reduced form 4:2) ⇌ NADPH + ferrodoxin (oxidized form 4:2)  (cytosol)

456. NADH dehydrogenase (methylmenaquinone7 & no proton) (rxn13728), EC 1.6.99.3
   NADH + H+ + methylmenaquinone 7 → NAD + methymenaquinol 7  (cytosol)

457. proline oxidase (rxn13741), EC 1.5.1.2
   L-Proline + Ubiquinone-8 → H+ + 1-Pyrroline-5-carboxylate + Ubiquinol-8  (cytosol)

458. Spermidine dehydrogenase (rxn13906)
   4-Aminobutanal + 1,3-Propanediamine + FADH2 → H2O + FAD + Spermidine  (cytosol)

459. Peptidoglycan subunit synthesis (rxn13936)
   2 Undecaprenyl-diphospho-N-acetylmuramoyl--N-acetylglucosamine-L-ala-D-glu-meso-2-6-diaminopimeloyl-D-ala-D-ala → 2 H+ + 2 Bactoprenyl diphosphate + two linked disacharide pentapeptide murein units (uncrosslinked, middle of chain)  (cytosol)

460. ATP:N-acetyl-D-hexosamine 1-phosphotransferase (rxn14093), EC 2.7.1.162
   ATP + N-Acetyl-D-hexosamine ⇌ ADP + N-Acetyl-alpha-D-hexosamine 1-phosphate  (cytosol)

461. [enzyme]-S-sulfanylcysteine:tRNA-uridine sulfurtransferase(ATP-hydrolysing) (rxn14132), EC 2.8.1.4
   ATP + tRNA uridine + C15812 ⇌ PPi + AMP + C15811 + tRNA containing s2U  (cytosol)

462. N-acyl-L-homoserine-lactone lactonohydrolase (rxn14399), EC 3.1.1.81
   H2O + N-Acyl-L-homoserine lactone ⇌ N-Acyl-L-homoserine  (cytosol)